A KEGG organism pathway
Organism: Shewanella sp. JNE2 (Prokaryotes > Bacteria > other Gammaproteobacteria > Shewanella)
Projected from a reference pathway through KEGG orthologs, so not all of it need apply to this organism.

[Reactions]
L-Aspartate => 4-Phospho-L-aspartate. ATP + L-Aspartate <=> ADP + 4-Phospho-L-aspartate (R00480, EC 2.7.2.4). Catalysed by aspartate kinase: lysC (MZ182_03070), MZ182_14435; bifunctional aspartokinase / homoserine dehydrogenase 1: thrA (MZ182_14350); bifunctional aspartokinase / homoserine dehydrogenase 2: MZ182_02755.
Sulfate => Adenylyl sulfate. ATP + Sulfate <=> Diphosphate + Adenylyl sulfate (R00529, EC 2.7.7.4). Catalysed by sulfate adenylyltransferase subunit 1: cysN (MZ182_16245); sulfate adenylyltransferase subunit 2: cysD (MZ182_16250).
Pyruvate + L-Aspartate 4-semialdehyde => (2S,4S)-4-Hydroxy-2,3,4,5-tetrahydrodipicolinate. L-Aspartate 4-semialdehyde + Pyruvate <=> (2S,4S)-4-Hydroxy-2,3,4,5-tetrahydrodipicolinate + H2O (R10147, EC 4.3.3.7). Catalysed by 4-hydroxy-tetrahydrodipicolinate synthase: dapA (MZ182_08465).
(2S,4S)-4-Hydroxy-2,3,4,5-tetrahydrodipicolinate => 2,3,4,5-Tetrahydrodipicolinate. 2,3,4,5-Tetrahydrodipicolinate + NAD+ + H2O <=> (2S,4S)-4-Hydroxy-2,3,4,5-tetrahydrodipicolinate + NADH + H+ (R04198, EC 1.17.1.8). Catalysed by 4-hydroxy-tetrahydrodipicolinate reductase: dapB (MZ182_15730).
(2S,4S)-4-Hydroxy-2,3,4,5-tetrahydrodipicolinate => 2,3,4,5-Tetrahydrodipicolinate. 2,3,4,5-Tetrahydrodipicolinate + NADP+ + H2O <=> (2S,4S)-4-Hydroxy-2,3,4,5-tetrahydrodipicolinate + NADPH + H+ (R04199, EC 1.17.1.8). Catalysed by 4-hydroxy-tetrahydrodipicolinate reductase: dapB.

[Other genes on the map]
MZ182_12275: aspartate-semialdehyde dehydrogenase [K00133; EC 1.2.1.11]

The pathway described above: Monobactam biosynthesis - Shewanella sp. JNE2
KEGG pathway shej00261
Class: Metabolism > Biosynthesis of other secondary metabolites
